Path2Models BMID000000141498: Fatty acid elongation
Organism: Stenotrophomonas maltophilia JV3
20 reactions and 8 genes.
The model assigns no subsystems; reactions are grouped by the KEGG pathway of their KEGG reaction, so a group may be only a fragment of its pathway. Arrows are two-way because the pipeline did not curate directions.

- CoA + 3-oxohexanoyl-CoA <-> acetyl-CoA(4-) + butanoyl-CoA in the intracellular. butanoyl-CoA:acetyl-CoA C-butanoyltransferase (EC 2.3.1.155, 2.3.1.16, 2.3.1.9), encoded by BurJV3_0117 or BurJV3_2985.
- H(+) + NADH(2-) + 3-oxohexanoyl-CoA <-> (S)-3-hydroxyhexanoyl-CoA + NAD(+) in the intracellular. (S)-hydroxyhexanoyl-CoA:NAD+ oxidoreductase (EC 1.1.1.211, 1.1.1.35), encoded by BurJV3_1700 or BurJV3_3012.
- H2O + trans-hex-2-enoyl-CoA <-> (S)-3-hydroxyhexanoyl-CoA in the intracellular. (S)-Hydroxyhexanoyl-CoA hydro-lyase (EC 4.2.1.-, 4.2.1.17, 4.2.1.74), encoded by BurJV3_3012.
- H(+) + NADH(2-) + 3-oxooctanoyl-CoA <-> (S)-3-hydroxyoctanoyl-CoA + NAD(+) in the intracellular. (S)-hydroxyoctanoyl-CoA:NAD+ oxidoreductase (EC 1.1.1.211, 1.1.1.35), encoded by BurJV3_1700 or BurJV3_3012.
- H2O + trans-oct-2-enoyl-CoA <-> (S)-3-hydroxyoctanoyl-CoA in the intracellular. (S)-Hydroxyoctanoyl-CoA hydro-lyase (EC 4.2.1.17, 4.2.1.74), encoded by BurJV3_3012.
- H(+) + NADH(2-) + 3-oxodecanoyl-CoA <-> (S)-3-hydroxydecanoyl-CoA + NAD(+) in the intracellular. (S)-hydroxydecanoyl-CoA:NAD+ oxidoreductase (EC 1.1.1.211, 1.1.1.35), encoded by BurJV3_1700 or BurJV3_3012.
- H2O + trans-dec-2-enoyl-CoA <-> (S)-3-hydroxydecanoyl-CoA in the intracellular. (S)-Hydroxydecanoyl-CoA hydro-lyase (EC 4.2.1.17, 4.2.1.74), encoded by BurJV3_3012.
- H(+) + NADH(2-) + 3-oxolauroyl-CoA <-> (S)-3-hydroxylauroyl-CoA + NAD(+) in the intracellular. (S)-3-hydroxydodecanoyl-CoA:NAD+ oxidoreductase (EC 1.1.1.211, 1.1.1.35), encoded by BurJV3_1700 or BurJV3_3012.
- H2O + trans-dodec-2-enoyl-CoA(4-) <-> (S)-3-hydroxylauroyl-CoA in the intracellular. (S)-3-Hydroxydodecanoyl-CoA hydro-lyase (EC 4.2.1.17, 4.2.1.74), encoded by BurJV3_3012.
- H(+) + NADH(2-) + 3-oxotetradecanoyl-CoA <-> (S)-3-hydroxytetradecanoyl-CoA + NAD(+) in the intracellular. (S)-3-Hydroxytetradecanoyl-CoA:NAD+ oxidoreductase (EC 1.1.1.211, 1.1.1.35), encoded by BurJV3_1700 or BurJV3_3012.
- H2O + trans-tetradec-2-enoyl-CoA <-> (S)-3-hydroxytetradecanoyl-CoA in the intracellular. (S)-3-Hydroxytetradecanoyl-CoA hydro-lyase (EC 4.2.1.17, 4.2.1.74), encoded by BurJV3_3012.
- H(+) + NADH(2-) + 3-oxopalmitoyl-CoA(4-) <-> NAD(+) + (S)-3-hydroxypalmitoyl-CoA in the intracellular. (S)-3-Hydroxyhexadecanoyl-CoA:NAD+ oxidoreductase (EC 1.1.1.211, 1.1.1.35), encoded by BurJV3_1700 or BurJV3_3012.
- H2O + (E)-hexadec-2-enoyl-CoA <-> (S)-3-hydroxypalmitoyl-CoA in the intracellular. (S)-3-Hydroxyhexadecanoyl-CoA hydro-lyase (EC 4.2.1.17, 4.2.1.74), encoded by BurJV3_3012.
- H(+) + (E)-hexadec-2-enoyl-CoA + NADPH <-> NADP(+) + palmitoyl-CoA in the intracellular. hexadecanoyl-CoA:NADP+ trans-2-oxidoreductase (EC 1.3.1.38, 1.3.1.8), encoded by BurJV3_3092.
- H(+) + NADPH + trans-tetradec-2-enoyl-CoA <-> myristoyl-CoA(4-) + NADP(+) in the intracellular. trans-Tetradec-2-enoyl-CoA reductase (EC 1.3.1.38, 1.3.1.8), encoded by BurJV3_3092.
- H(+) + NADPH + trans-dodec-2-enoyl-CoA(4-) <-> lauroyl-CoA(4-) + NADP(+) in the intracellular. trans-Dodec-2-enoyl-CoA reductase (EC 1.3.1.38, 1.3.1.8), encoded by BurJV3_3092.
- H(+) + trans-dec-2-enoyl-CoA + NADPH <-> decanoyl-CoA + NADP(+) in the intracellular. trans-Dec-2-enoyl-CoA reductase (EC 1.3.1.38, 1.3.1.8), encoded by BurJV3_3092.
- H(+) + NADPH + trans-oct-2-enoyl-CoA <-> octanoyl-CoA(4-) + NADP(+) in the intracellular. trans-Oct-2-enoyl-CoA reductase (EC 1.3.1.38, 1.3.1.8), encoded by BurJV3_3092.
- H(+) + NADPH + trans-hex-2-enoyl-CoA <-> NADP(+) + hexanoyl-CoA in the intracellular. trans-Hex-2-enoyl-CoA reductase (EC 1.3.1.38, 1.3.1.8), encoded by BurJV3_3092.
- H2O + palmitoyl-CoA <-> H(+) + palmitate + CoA in the intracellular. Palmitoyl-CoA hydrolase (EC 3.1.2.2, 3.1.2.22), encoded by BurJV3_1098 or BurJV3_0663 or BurJV3_1889.